A KEGG organism pathway
Organism: Salinivibrio kushneri (Prokaryotes > Bacteria > other Gammaproteobacteria > Salinivibrio)
The steps and any description are KEGG's general ones. This genome's genes are matched to them by orthology.

Reaction sequence 1:
1. D-Fructose 6-phosphate => D-Glucosamine 6-phosphate. L-Glutamine + D-Fructose 6-phosphate <=> L-Glutamate + D-Glucosamine 6-phosphate (R00768, EC 2.6.1.16). Catalysed by glutamine---fructose-6-phosphate transaminase (isomerizing): glmS (FCN78_12960).
2. D-Glucosamine 6-phosphate => alpha-D-Glucosamine 1-phosphate. alpha-D-Glucosamine 1-phosphate <=> D-Glucosamine 6-phosphate (R02060, EC 5.4.2.10). Catalysed by phosphoglucosamine mutase: glmM (FCN78_08465), glmM (FCN78_10735).
3. alpha-D-Glucosamine 1-phosphate => N-Acetyl-alpha-D-glucosamine 1-phosphate. Acetyl-CoA + alpha-D-Glucosamine 1-phosphate <=> CoA + N-Acetyl-alpha-D-glucosamine 1-phosphate (R05332, EC 2.3.1.157). Catalysed by bifunctional UDP-N-acetylglucosamine pyrophosphorylase / glucosamine-1-phosphate N-acetyltransferase: glmU (FCN78_08470), glmU (FCN78_13005).
4. N-Acetyl-alpha-D-glucosamine 1-phosphate => UDP-N-acetyl-alpha-D-glucosamine. UTP + N-Acetyl-alpha-D-glucosamine 1-phosphate <=> Diphosphate + UDP-N-acetyl-alpha-D-glucosamine (R00416, EC 2.7.7.23). Catalysed by bifunctional UDP-N-acetylglucosamine pyrophosphorylase / glucosamine-1-phosphate N-acetyltransferase: glmU.
5. UDP-N-acetyl-alpha-D-glucosamine => UDP-N-acetyl-3-(1-carboxyvinyl)-D-glucosamine. Phosphoenolpyruvate + UDP-N-acetyl-alpha-D-glucosamine <=> UDP-N-acetyl-3-(1-carboxyvinyl)-D-glucosamine + Orthophosphate (R00660, EC 2.5.1.7). Catalysed by UDP-N-acetylglucosamine 1-carboxyvinyltransferase: murA (FCN78_01880).
6. UDP-N-acetyl-3-(1-carboxyvinyl)-D-glucosamine => UDP-N-acetylmuramate. UDP-N-acetylmuramate + NAD+ <=> UDP-N-acetyl-3-(1-carboxyvinyl)-D-glucosamine + NADH + H+ (R03191, EC 1.3.1.98). Catalysed by UDP-N-acetylmuramate dehydrogenase: murB (FCN78_12340). Alternatively: UDP-N-acetylmuramate + NADP+ <=> UDP-N-acetyl-3-(1-carboxyvinyl)-D-glucosamine + NADPH + H+ (R03192, EC 1.3.1.98). Catalysed by UDP-N-acetylmuramate dehydrogenase: murB.

Reaction sequence 2:
1. Sedoheptulose 7-phosphate <=> D-glycero-beta-D-manno-Heptose 7-phosphate (R05645, EC 5.3.1.28). Catalysed by D-sedoheptulose 7-phosphate isomerase: lpcA (FCN78_03485).
2. D-glycero-beta-D-manno-Heptose 7-phosphate => D-glycero-beta-D-manno-Heptose 1,7-bisphosphate. ATP + D-glycero-beta-D-manno-Heptose 7-phosphate <=> ADP + D-glycero-beta-D-manno-Heptose 1,7-bisphosphate (R05646, EC 2.7.1.167). Catalysed by D-beta-D-heptose 7-phosphate kinase / D-beta-D-heptose 1-phosphate adenosyltransferase: hldE (FCN78_11220).
3. D-glycero-beta-D-manno-Heptose 1,7-bisphosphate => D-glycero-beta-D-manno-Heptose 1-phosphate. D-glycero-beta-D-manno-Heptose 1,7-bisphosphate + H2O <=> D-glycero-beta-D-manno-Heptose 1-phosphate + Orthophosphate (R05647, EC 3.1.3.82). Catalysed by D-glycero-D-manno-heptose 1,7-bisphosphate phosphatase: gmhB (FCN78_03380).
4. D-glycero-beta-D-manno-Heptose 1-phosphate => ADP-D-glycero-beta-D-manno-heptose. ATP + D-glycero-beta-D-manno-Heptose 1-phosphate <=> Diphosphate + ADP-D-glycero-beta-D-manno-heptose (R05644, EC 2.7.7.70). Catalysed by D-beta-D-heptose 7-phosphate kinase / D-beta-D-heptose 1-phosphate adenosyltransferase: hldE.
5. ADP-D-glycero-beta-D-manno-heptose <=> ADP-L-glycero-beta-D-manno-heptose (R05176, EC 5.1.3.20). Catalysed by ADP-L-glycero-D-manno-heptose 6-epimerase: rfaD (FCN78_00980).

Reaction sequence 3:
1. D-Ribulose 5-phosphate => D-Arabinose 5-phosphate. D-Arabinose 5-phosphate <=> D-Ribulose 5-phosphate (R01530, EC 5.3.1.13). Catalysed by arabinose-5-phosphate isomerase: FCN78_01840.
2. D-Arabinose 5-phosphate => 3-Deoxy-D-manno-octulosonate 8-phosphate. 3-Deoxy-D-manno-octulosonate 8-phosphate + Orthophosphate <=> Phosphoenolpyruvate + D-Arabinose 5-phosphate + H2O (R03254, EC 2.5.1.55). Catalysed by 2-dehydro-3-deoxyphosphooctonate aldolase (KDO 8-P synthase): kdsA (FCN78_03970).
3. 3-Deoxy-D-manno-octulosonate 8-phosphate => 3-Deoxy-D-manno-octulosonate. 3-Deoxy-D-manno-octulosonate 8-phosphate + H2O <=> 3-Deoxy-D-manno-octulosonate + Orthophosphate (R03350, EC 3.1.3.45). Catalysed by 3-deoxy-D-manno-octulosonate 8-phosphate phosphatase (KDO 8-P phosphatase): kdsC (FCN78_01835).
4. 3-Deoxy-D-manno-octulosonate => CMP-3-deoxy-D-manno-octulosonate. CTP + 3-Deoxy-D-manno-octulosonate <=> Diphosphate + CMP-3-deoxy-D-manno-octulosonate (R03351, EC 2.7.7.38). Catalysed by 3-deoxy-manno-octulosonate cytidylyltransferase (CMP-KDO synthetase): kdsB (FCN78_07245).

Reaction sequence 4:
1. D-Glucose 1-phosphate => dTDP-glucose. dTTP + D-Glucose 1-phosphate <=> Diphosphate + dTDP-glucose (R02328, EC 2.7.7.24). Catalysed by glucose-1-phosphate thymidylyltransferase: rfbA (FCN78_08545), rfbA (FCN78_08645).
2. dTDP-glucose => dTDP-4-oxo-6-deoxy-D-glucose. dTDP-glucose <=> dTDP-4-oxo-6-deoxy-D-glucose + H2O (R06513, EC 4.2.1.46). Catalysed by dTDP-glucose 4,6-dehydratase: rfbB (FCN78_08550), rfbB (FCN78_08650).
3. dTDP-4-oxo-6-deoxy-D-glucose <=> dTDP-4-dehydro-beta-L-rhamnose (R06514, EC 5.1.3.13). Catalysed by dTDP-4-dehydrorhamnose 3,5-epimerase: rfbC (FCN78_08535), rfbC (FCN78_08635).
4. dTDP-4-dehydro-beta-L-rhamnose => dTDP-L-rhamnose. dTDP-L-rhamnose + NADP+ <=> dTDP-4-dehydro-beta-L-rhamnose + NADPH + H+ (R02777, EC 1.1.1.133). Catalysed by dTDP-4-dehydrorhamnose reductase: rfbD (FCN78_08540), rfbD (FCN78_08640).

Reaction sequence 5:
1. UDP-glucose => UDP-glucuronate. UDP-glucose + H2O + 2 NAD+ <=> UDP-glucuronate + 2 NADH + 2 H+ (R00286, EC 1.1.1.22). Catalysed by UDPglucose 6-dehydrogenase: FCN78_08735.
2. UDP-glucuronate <=> UDP-D-galacturonate (R01385, EC 5.1.3.6). Catalysed by UDP-glucuronate 4-epimerase: FCN78_08595.

Reaction sequence 6:
1. UDP-N-acetyl-alpha-D-glucosamine <=> UDP-N-acetyl-D-mannosamine (R00420, EC 5.1.3.14). Catalysed by UDP-N-acetylglucosamine 2-epimerase (non-hydrolysing): FCN78_08490.
2. UDP-N-acetyl-D-mannosamine => UDP-N-acetyl-D-mannosaminouronate. UDP-N-acetyl-D-mannosamine + 2 NAD+ + H2O <=> UDP-N-acetyl-D-mannosaminouronate + 2 NADH + 2 H+ (R03317, EC 1.1.1.336). Catalysed by UDP-N-acetyl-D-mannosaminuronic acid dehydrogenase: wecC (FCN78_08485).

Reaction sequence 7 (genes listed for only part of it):
1. alpha-D-Glucose => alpha-D-Glucose 6-phosphate. Reaction R01786 or R02189. No gene is listed for this step.
2. alpha-D-Glucose 6-phosphate => D-Glucose 1-phosphate. D-Glucose 1-phosphate <=> alpha-D-Glucose 6-phosphate (R00959, EC 5.4.2.2). Catalysed by phosphoglucomutase: pgm (FCN78_04675).
3. D-Glucose 1-phosphate => UDP-glucose. UTP + D-Glucose 1-phosphate <=> Diphosphate + UDP-glucose (R00289, EC 2.7.7.9). Catalysed by UTP--glucose-1-phosphate uridylyltransferase: galU (FCN78_01655).

Reaction sequence 8 (genes listed for only part of it):
1. Sedoheptulose 7-phosphate <=> D-glycero-alpha-D-manno-Heptose 7-phosphate (R09769, EC 5.3.1.28). Catalysed by D-sedoheptulose 7-phosphate isomerase: lpcA.
2. D-glycero-alpha-D-manno-Heptose 7-phosphate => D-glycero-alpha-D-manno-Heptose 1,7-bisphosphate. Reaction R09770. No gene is listed for this step.
3. D-glycero-alpha-D-manno-Heptose 1,7-bisphosphate => D-glycero-alpha-D-manno-Heptose 1-phosphate. D-glycero-alpha-D-manno-Heptose 1,7-bisphosphate + H2O <=> D-glycero-alpha-D-manno-Heptose 1-phosphate + Orthophosphate (R09771, EC 3.1.3.83). Catalysed by D-glycero-D-manno-heptose 1,7-bisphosphate phosphatase: gmhB.
4. D-glycero-alpha-D-manno-Heptose 1-phosphate => GDP-D-glycero-alpha-D-manno-heptose. Reaction R09772. No gene is listed for this step.

Reaction sequence 9 (genes listed for only part of it):
1. 1,6-Anhydro-N-acetyl-beta-muramate => N-Acetylmuramic acid 6-phosphate. ATP + 1,6-Anhydro-N-acetyl-beta-muramate + H2O <=> ADP + N-Acetylmuramic acid 6-phosphate (R12755, EC 2.7.1.170). Catalysed by anhydro-N-acetylmuramic acid kinase: FCN78_14725.
2. N-Acetylmuramic acid 6-phosphate => N-Acetylmuramate. N-Acetylmuramic acid 6-phosphate + H2O <=> N-Acetylmuramate + Orthophosphate (R11785, EC 3.1.3.105). Catalysed by N-acetyl-D-muramate 6-phosphate phosphatase: gph (FCN78_05035).
3. N-Acetylmuramate => N-Acetylmuramic acid alpha-1-phosphate. Reaction R11024. No gene is listed for this step.
4. N-Acetylmuramic acid alpha-1-phosphate => UDP-N-acetylmuramate. Reaction R11025. No gene is listed for this step.

Further reactions:
  UDP-N-acetyl-alpha-D-glucosamine => UDP-2-acetamido-2,6-dideoxy-beta-L-arabino-hexos-4-ulose. UDP-N-acetyl-alpha-D-glucosamine <=> UDP-2-acetamido-2,6-dideoxy-beta-L-arabino-hexos-4-ulose + H2O (R09697, EC 4.2.1.115). Catalysed by UDP-N-acetylglucosamine 4,6-dehydratase: pseB (FCN78_08985).
  Pseudaminic acid => CMP-pseudaminic acid. Pseudaminic acid + CTP <=> CMP-pseudaminic acid + Diphosphate (R09843, EC 2.7.7.81). Catalysed by pseudaminic acid cytidylyltransferase: pseF (FCN78_08995).
  UDP-glucose <=> UDP-alpha-D-galactose (R00291, EC 5.1.3.2). Catalysed by UDP-glucose 4-epimerase: galE (FCN78_08555).
  alpha-D-Glucose 6-phosphate <=> D-Fructose 6-phosphate (R13199, EC 5.3.1.9). Catalysed by glucose-6-phosphate isomerase: FCN78_11685.
  D-Fructose => D-Fructose 6-phosphate. ATP + D-Fructose <=> ADP + D-Fructose 6-phosphate (R00760, EC 2.7.1.4). Catalysed by fructokinase: FCN78_14070.

This pathway is Biosynthesis of nucleotide sugars - Salinivibrio kushneri.
KEGG pathway sks01250
Class: Pathway map

Modules complete in this genome:
  CMP-KDO biosynthesis, ribulose-5P => CMP-KDO (M00063)
  ADP-LDmanHep biosynthesis, sedoheptulose-7P => ADP-LDmanHep (M00064)
  dTDP-L-Rha biosynthesis, Glc-1P => dTDP-L-Rha (M00793)
  UDP-GlcNAc biosynthesis, prokaryotes, Fru-6P => UDP-GlcNAc (M00909)
  UDP-MurNAc biosynthesis, Fru-6P => UDP-MurNAc (M00995)
  UDP-GlcA/GalA biosynthesis, UDP-Glc => UDP-GlcA => UDP-GalA (M00999)
  UDP-ManNAcA biosynthesis, UDP-GlcNAc => UDP-ManNAcA (M01014)
